Metabolic pathways - Leucobacter aridicollis (part 2 of 6)
KEGG pathway lari01100
Organism: Leucobacter aridicollis (Prokaryotes > Bacteria > Actinomycetota > Leucobacter)
The steps and any description are KEGG's general ones. This genome's genes are matched to them by orthology.

## Pentose phosphate pathway, non-oxidative phase, fructose-6P => ribose-5P (module M00007, complete in this genome)
5) D-Ribulose 5-phosphate <=> D-Ribose 5-phosphate. D-Ribose 5-phosphate <=> D-Ribulose 5-phosphate (R01056, EC 5.3.1.6). Catalysed by ribose 5-phosphate isomerase B: KI794_09415.

## Coenzyme A biosynthesis, pantothenate => CoA (module M00120, complete in this genome)
1) Pantothenate <=> D-4'-Phosphopantothenate. ATP + Pantothenate <=> ADP + D-4'-Phosphopantothenate (R03018, EC 2.7.1.33). Catalysed by type I pantothenate kinase: coaA (KI794_05175).
2) D-4'-Phosphopantothenate <=> (R)-4'-Phosphopantothenoyl-L-cysteine. CTP + D-4'-Phosphopantothenate + L-Cysteine <=> CMP + Diphosphate + (R)-4'-Phosphopantothenoyl-L-cysteine (R04231, EC 6.3.2.5). Catalysed by phosphopantothenoylcysteine decarboxylase / phosphopantothenate---cysteine ligase: KI794_10440.
3) (R)-4'-Phosphopantothenoyl-L-cysteine <=> Pantetheine 4'-phosphate. (R)-4'-Phosphopantothenoyl-L-cysteine <=> Pantetheine 4'-phosphate + CO2 (R03269, EC 4.1.1.36). Catalysed by phosphopantothenoylcysteine decarboxylase / phosphopantothenate---cysteine ligase: KI794_10440.
4) Pantetheine 4'-phosphate <=> Dephospho-CoA. ATP + Pantetheine 4'-phosphate <=> Diphosphate + Dephospho-CoA (R03035, EC 2.7.7.3). Catalysed by pantetheine-phosphate adenylyltransferase: coaD (KI794_09055).
5) Dephospho-CoA <=> CoA. ATP + Dephospho-CoA <=> ADP + CoA (R00130, EC 2.7.1.24). Catalysed by dephospho-CoA kinase: coaE (KI794_07130).

## Adenine ribonucleotide biosynthesis, IMP => ADP,ATP (module M00049, complete in this genome)
1) IMP <=> N6-(1,2-Dicarboxyethyl)-AMP. GTP + IMP + L-Aspartate <=> GDP + Orthophosphate + N6-(1,2-Dicarboxyethyl)-AMP (R01135, EC 6.3.4.4). Catalysed by adenylosuccinate synthase: KI794_15525.
2) N6-(1,2-Dicarboxyethyl)-AMP <=> AMP. N6-(1,2-Dicarboxyethyl)-AMP <=> Fumarate + AMP (R01083, EC 4.3.2.2). Catalysed by adenylosuccinate lyase: purB.
3) AMP <=> ADP. ATP + AMP <=> 2 ADP (R00127, EC 2.7.4.3). Catalysed by adenylate kinase: KI794_05075.
4) ADP <=> ATP. ATP + NDP <=> ADP + Nucleoside triphosphate (R00331, EC 2.7.4.6). Catalysed by nucleoside-diphosphate kinase: ndk.

## Glycine cleavage system (module M00621, complete in this genome)
1) Glycine + Lipoylprotein <=> [Protein]-S8-aminomethyldihydrolipoyllysine + CO2 (R03425, EC 1.4.4.2). Catalysed by glycine cleavage system P protein (glycine dehydrogenase): gcvP (KI794_04875).
2) [Protein]-S8-aminomethyldihydrolipoyllysine + Tetrahydrofolate <=> Dihydrolipoylprotein + 5,10-Methylenetetrahydrofolate + Ammonia (R04125, EC 2.1.2.10). Catalysed by glycine cleavage system T protein (aminomethyltransferase): gcvT (KI794_04880).
3) Dihydrolipoylprotein <=> Lipoylprotein. Dihydrolipoylprotein + NAD+ <=> Lipoylprotein + NADH + H+ (R03815, EC 1.8.1.4). Catalysed by dihydrolipoyl dehydrogenase: lpdA.
4) From the substrate of step 2: Glycine + Tetrahydrofolate <=> Ammonia + 5,10-Methylenetetrahydrofolate. Glycine + Tetrahydrofolate + NAD+ <=> 5,10-Methylenetetrahydrofolate + Ammonia + CO2 + NADH + H+ (R01221, EC 1.4.1.27). Catalysed by glycine cleavage system P protein (glycine dehydrogenase): gcvP; dihydrolipoyl dehydrogenase: lpdA; glycine cleavage system T protein (aminomethyltransferase): gcvT; glycine cleavage system H protein: gcvH (KI794_04885).

## Leucine biosynthesis, 2-oxoisovalerate => 2-oxoisocaproate (module M00432, complete in this genome)
1) 3-Methyl-2-oxobutanoic acid + Acetyl-CoA <=> alpha-Isopropylmalate. alpha-Isopropylmalate + CoA <=> Acetyl-CoA + 3-Methyl-2-oxobutanoic acid + H2O (R01213, EC 2.3.3.13). Catalysed by 2-isopropylmalate synthase: KI794_04270, leuA (KI794_08570).
2) alpha-Isopropylmalate => (2R,3S)-3-Isopropylmalate. alpha-Isopropylmalate <=> 2-Isopropylmaleate + H2O (R03968, EC 4.2.1.33). Catalysed by 3-isopropylmalate/(R)-2-methylmalate dehydratase large subunit: leuC (KI794_09150); 3-isopropylmalate/(R)-2-methylmalate dehydratase small subunit: leuD (KI794_09145). Then: (2R,3S)-3-Isopropylmalate <=> 2-Isopropylmaleate + H2O (R04001, EC 4.2.1.33). Catalysed by 3-isopropylmalate/(R)-2-methylmalate dehydratase large subunit: leuC; 3-isopropylmalate/(R)-2-methylmalate dehydratase small subunit: leuD.
3) (2R,3S)-3-Isopropylmalate <=> 4-Methyl-2-oxopentanoate. (2R,3S)-3-Isopropylmalate + NAD+ <=> (2S)-2-Isopropyl-3-oxosuccinate + NADH + H+ (R04426, EC 1.1.1.85). Catalysed by 3-isopropylmalate dehydrogenase: KI794_02970, KI794_06620. Then: 4-Methyl-2-oxopentanoate + CO2 <=> (2S)-2-Isopropyl-3-oxosuccinate (R01652). Non-enzymatic.

## Serine biosynthesis, glycerate-3P => serine (module M00020, complete in this genome)
1) 3-Phospho-D-glycerate <=> 3-Phosphonooxypyruvate. 3-Phospho-D-glycerate + NAD+ <=> 3-Phosphonooxypyruvate + NADH + H+ (R01513, EC 1.1.1.95). Catalysed by D-3-phosphoglycerate dehydrogenase / 2-oxoglutarate reductase: KI794_03085, serA (KI794_11060).
2) 3-Phosphonooxypyruvate <=> O-Phospho-L-serine. O-Phospho-L-serine + 2-Oxoglutarate <=> 3-Phosphonooxypyruvate + L-Glutamate (R04173, EC 2.6.1.52). Catalysed by phosphoserine aminotransferase: KI794_11870, KI794_13135.
3) O-Phospho-L-serine <=> L-Serine. O-Phospho-L-serine + H2O <=> L-Serine + Orthophosphate (R00582, EC 3.1.3.3). Catalysed by phosphoserine phosphatase: serB (KI794_07640).

## Proline biosynthesis, glutamate => proline (module M00015, complete in this genome)
1) L-Glutamate <=> L-Glutamyl 5-phosphate. ATP + L-Glutamate <=> ADP + L-Glutamyl 5-phosphate (R00239, EC 2.7.2.11). Catalysed by glutamate 5-kinase: proB (KI794_07160).
2) L-Glutamyl 5-phosphate <=> L-Glutamate 5-semialdehyde. L-Glutamate 5-semialdehyde + Orthophosphate + NADP+ <=> L-Glutamyl 5-phosphate + NADPH + H+ (R03313, EC 1.2.1.41). Catalysed by glutamate-5-semialdehyde dehydrogenase: KI794_07165.
3) L-Glutamate 5-semialdehyde <=> (S)-1-Pyrroline-5-carboxylate. L-Glutamate 5-semialdehyde <=> (S)-1-Pyrroline-5-carboxylate + H2O (R03314). Non-enzymatic.
4) (S)-1-Pyrroline-5-carboxylate <=> L-Proline. L-Proline + NADP+ <=> (S)-1-Pyrroline-5-carboxylate + NADPH + H+ (R01251, EC 1.5.1.2). Catalysed by pyrroline-5-carboxylate reductase: proC (KI794_14115).

## UDP-Glc biosynthesis, Glc => UDP-Glc (module M00549, complete in this genome)
1) alpha-D-Glucose <=> alpha-D-Glucose 6-phosphate. Reaction R01786 (KI794_01655, KI794_15490), as in step 1 of module M00001.
2) alpha-D-Glucose 6-phosphate <=> D-Glucose 1-phosphate. D-Glucose 1-phosphate <=> alpha-D-Glucose 6-phosphate (R00959, EC 5.4.2.2). Catalysed by phosphoglucomutase: KI794_00800.
3) D-Glucose 1-phosphate <=> UDP-glucose. UTP + D-Glucose 1-phosphate <=> Diphosphate + UDP-glucose (R00289, EC 2.7.7.9). Catalysed by UTP--glucose-1-phosphate uridylyltransferase: galU (KI794_12945).

## Arginine biosynthesis, ornithine => arginine (module M00844, complete in this genome)
1) Carbamoyl phosphate + L-Ornithine <=> L-Citrulline. Carbamoyl phosphate + L-Ornithine <=> Orthophosphate + L-Citrulline (R01398, EC 2.1.3.3). Catalysed by ornithine carbamoyltransferase: argF (KI794_02755).
2) L-Citrulline + L-Aspartate <=> N-(L-Arginino)succinate. ATP + L-Citrulline + L-Aspartate <=> AMP + Diphosphate + N-(L-Arginino)succinate (R01954, EC 6.3.4.5). Catalysed by argininosuccinate synthase: argG (KI794_05755).
3) N-(L-Arginino)succinate <=> L-Arginine + Fumarate. N-(L-Arginino)succinate <=> Fumarate + L-Arginine (R01086, EC 4.3.2.1). Catalysed by argininosuccinate lyase: argH (KI794_02760).

## GDP-Man biosynthesis, Fru-6P => GDP-Man (module M01000, complete in this genome)
1) D-Fructose 6-phosphate <=> D-Mannose 6-phosphate. D-Mannose 6-phosphate <=> D-Fructose 6-phosphate (R00772, EC 5.3.1.8). Catalysed by mannose-6-phosphate isomerase: manA (KI794_13755).
2) D-Mannose 6-phosphate <=> D-Mannose 1-phosphate (R01818, EC 5.4.2.8). Catalysed by phosphomannomutase: KI794_01290.
3) D-Mannose 1-phosphate <=> GDP-mannose. GTP + D-Mannose 1-phosphate <=> Diphosphate + GDP-mannose (R00885, EC 2.7.7.13). Catalysed by mannose-1-phosphate guanylyltransferase: KI794_13990.

## Cysteine biosynthesis, serine => cysteine (module M00021, complete in this genome)
1) L-Serine <=> O-Acetyl-L-serine. L-Serine + Acetyl-CoA <=> O-Acetyl-L-serine + CoA (R00586, EC 2.3.1.30). Catalysed by serine O-acetyltransferase: cysE (KI794_12025).
2) O-Acetyl-L-serine + Hydrogen sulfide <=> L-Cysteine. O-Acetyl-L-serine + Hydrogen sulfide <=> L-Cysteine + Acetate (R00897, EC 2.5.1.47). Catalysed by cysteine synthase: cysK (KI794_12020).

## Phosphate acetyltransferase-acetate kinase pathway, acetyl-CoA => acetate (module M00579, complete in this genome)
1) Acetyl-CoA <=> Acetyl phosphate. Acetyl-CoA + Orthophosphate <=> CoA + Acetyl phosphate (R00230, EC 2.3.1.8). Catalysed by phosphate acetyltransferase: pta (KI794_02120).
2) Acetyl phosphate <=> Acetate. ATP + Acetate <=> ADP + Acetyl phosphate (R00315, EC 2.7.2.1). Catalysed by acetate kinase: KI794_02125.

## Proline degradation, proline => glutamate (module M00970, complete in this genome)
1) L-Proline <=> (S)-1-Pyrroline-5-carboxylate. L-Proline + Quinone <=> (S)-1-Pyrroline-5-carboxylate + Hydroquinone (R01253, EC 1.5.5.2). Catalysed by RHH-type transcriptional regulator, proline utilization regulon repressor / proline dehydrogenase / delta 1-pyrroline-5-carboxylate dehydrogenase: KI794_15090.
2) (S)-1-Pyrroline-5-carboxylate <=> L-Glutamate 5-semialdehyde. L-Glutamate 5-semialdehyde <=> (S)-1-Pyrroline-5-carboxylate + H2O (R03314). Non-enzymatic.
3) L-Glutamate 5-semialdehyde <=> L-Glutamate. L-Glutamate 5-semialdehyde + NADP+ + H2O <=> L-Glutamate + NADPH + H+ (R13148, EC 1.2.1.88). Catalysed by RHH-type transcriptional regulator, proline utilization regulon repressor / proline dehydrogenase / delta 1-pyrroline-5-carboxylate dehydrogenase: KI794_15090.

## UDP-Galf biosynthesis, UDP-Glc => UDP-Galf (module M01004, complete in this genome)
1) UDP-glucose <=> UDP-alpha-D-galactose (R00291, EC 5.1.3.2). Catalysed by UDP-glucose 4-epimerase: galE (KI794_13930).
2) UDP-alpha-D-galactose <=> UDP-alpha-D-galactofuranose (R00505, EC 5.4.99.9). Catalysed by UDP-galactopyranose mutase: glf (KI794_13780).

## beta-Oxidation (module M00087, partly present)
1) Palmitoyl-CoA <=> trans-Hexadec-2-enoyl-CoA. Palmitoyl-CoA + FAD <=> trans-Hexadec-2-enoyl-CoA + FADH2 (R01279, EC 1.3.3.6, 1.3.8.7). Catalysed by acyl-CoA oxidase: KI794_13380; acyl-CoA dehydrogenase: KI794_06080, KI794_10790, KI794_11650, KI794_13220.
2) trans-Hexadec-2-enoyl-CoA <=> (S)-3-Hydroxyhexadecanoyl-CoA. (S)-3-Hydroxyhexadecanoyl-CoA <=> trans-Hexadec-2-enoyl-CoA + H2O (R04738, EC 4.2.1.17). Catalysed by enoyl-CoA hydratase: KI794_10600.
3) (S)-3-Hydroxyhexadecanoyl-CoA <=> 3-Oxopalmitoyl-CoA. Reaction R04737. No gene is listed for this step.
4) 3-Oxopalmitoyl-CoA <=> Tetradecanoyl-CoA + Acetyl-CoA. Tetradecanoyl-CoA + Acetyl-CoA <=> CoA + 3-Oxopalmitoyl-CoA (R03991, EC 2.3.1.16). Catalysed by acetyl-CoA acyltransferase: KI794_04030, KI794_08060.
5) Tetradecanoyl-CoA <=> trans-Tetradec-2-enoyl-CoA. Tetradecanoyl-CoA + FAD <=> trans-Tetradec-2-enoyl-CoA + FADH2 (R03990, EC 1.3.3.6, 1.3.8.7). Catalysed by acyl-CoA oxidase: KI794_13380; acyl-CoA dehydrogenase: KI794_06080, KI794_10790, KI794_11650, KI794_13220.
6) trans-Tetradec-2-enoyl-CoA <=> (S)-3-Hydroxytetradecanoyl-CoA. (S)-3-Hydroxytetradecanoyl-CoA <=> trans-Tetradec-2-enoyl-CoA + H2O (R04740, EC 4.2.1.17). Catalysed by enoyl-CoA hydratase: KI794_10600.
7) (S)-3-Hydroxytetradecanoyl-CoA <=> 3-Oxotetradecanoyl-CoA. Reaction R04739. No gene is listed for this step.
8) 3-Oxotetradecanoyl-CoA <=> Lauroyl-CoA + Acetyl-CoA. Lauroyl-CoA + Acetyl-CoA <=> CoA + 3-Oxotetradecanoyl-CoA (R03858, EC 2.3.1.16). Catalysed by acetyl-CoA acyltransferase: KI794_04030, KI794_08060.
9) Lauroyl-CoA <=> 2-trans-Dodecenoyl-CoA. Lauroyl-CoA + FAD <=> 2-trans-Dodecenoyl-CoA + FADH2 (R03857, EC 1.3.3.6, 1.3.8.7). Catalysed by acyl-CoA oxidase: KI794_13380; acyl-CoA dehydrogenase: KI794_06080, KI794_10790, KI794_11650, KI794_13220.
10) 2-trans-Dodecenoyl-CoA <=> (S)-3-Hydroxydodecanoyl-CoA. (S)-3-Hydroxydodecanoyl-CoA <=> 2-trans-Dodecenoyl-CoA + H2O (R04170, EC 4.2.1.17). Catalysed by enoyl-CoA hydratase: KI794_10600.
11) (S)-3-Hydroxydodecanoyl-CoA <=> 3-Oxododecanoyl-CoA. Reaction R04741. No gene is listed for this step.
12) 3-Oxododecanoyl-CoA <=> Decanoyl-CoA + Acetyl-CoA. Decanoyl-CoA + Acetyl-CoA <=> CoA + 3-Oxododecanoyl-CoA (R04742, EC 2.3.1.16). Catalysed by acetyl-CoA acyltransferase: KI794_04030, KI794_08060.
13) Decanoyl-CoA <=> trans-Dec-2-enoyl-CoA. Decanoyl-CoA + FAD <=> trans-Dec-2-enoyl-CoA + FADH2 (R04754, EC 1.3.3.6, 1.3.8.7). Catalysed by acyl-CoA oxidase: KI794_13380; acyl-CoA dehydrogenase: KI794_06080, KI794_10790, KI794_11650, KI794_13220.
14) trans-Dec-2-enoyl-CoA <=> (S)-Hydroxydecanoyl-CoA. (S)-Hydroxydecanoyl-CoA <=> trans-Dec-2-enoyl-CoA + H2O (R04744, EC 4.2.1.17). Catalysed by enoyl-CoA hydratase: KI794_10600.
15) (S)-Hydroxydecanoyl-CoA <=> 3-Oxodecanoyl-CoA. Reaction R04743. No gene is listed for this step.
16) 3-Oxodecanoyl-CoA <=> Octanoyl-CoA + Acetyl-CoA. Octanoyl-CoA + Acetyl-CoA <=> CoA + 3-Oxodecanoyl-CoA (R03778, EC 2.3.1.16). Catalysed by acetyl-CoA acyltransferase: KI794_04030, KI794_08060.
17) Octanoyl-CoA <=> trans-Oct-2-enoyl-CoA. Octanoyl-CoA + FAD <=> trans-Oct-2-enoyl-CoA + FADH2 (R03777, EC 1.3.3.6, 1.3.8.7). Catalysed by acyl-CoA oxidase: KI794_13380; acyl-CoA dehydrogenase: KI794_06080, KI794_10790, KI794_11650, KI794_13220.
18) trans-Oct-2-enoyl-CoA <=> (S)-3-Hydroxyoctanoyl-CoA. (S)-3-Hydroxyoctanoyl-CoA <=> trans-Oct-2-enoyl-CoA + H2O (R04746, EC 4.2.1.17). Catalysed by enoyl-CoA hydratase: KI794_10600.
19) (S)-3-Hydroxyoctanoyl-CoA <=> 3-Oxooctanoyl-CoA. Reaction R04745. No gene is listed for this step.
20) 3-Oxooctanoyl-CoA <=> Hexanoyl-CoA + Acetyl-CoA. Hexanoyl-CoA + Acetyl-CoA <=> CoA + 3-Oxooctanoyl-CoA (R04747, EC 2.3.1.16). Catalysed by acetyl-CoA acyltransferase: KI794_04030, KI794_08060.
21) Hexanoyl-CoA <=> trans-Hex-2-enoyl-CoA. Hexanoyl-CoA + FAD <=> trans-Hex-2-enoyl-CoA + FADH2 (R04751, EC 1.3.3.6, 1.3.8.7). Catalysed by acyl-CoA oxidase: KI794_13380; acyl-CoA dehydrogenase: KI794_06080, KI794_10790, KI794_11650, KI794_13220.
22) trans-Hex-2-enoyl-CoA <=> (S)-Hydroxyhexanoyl-CoA. (S)-Hydroxyhexanoyl-CoA <=> trans-Hex-2-enoyl-CoA + H2O (R04749, EC 4.2.1.17). Catalysed by enoyl-CoA hydratase: KI794_10600.
23) (S)-Hydroxyhexanoyl-CoA <=> 3-Oxohexanoyl-CoA. Reaction R04748. No gene is listed for this step.
24) 3-Oxohexanoyl-CoA <=> Butanoyl-CoA + Acetyl-CoA. Acetyl-CoA + Butanoyl-CoA <=> CoA + 3-Oxohexanoyl-CoA (R01177, EC 2.3.1.16, 2.3.1.9). Catalysed by acetyl-CoA C-acetyltransferase: KI794_05910, KI794_05915, KI794_06450, KI794_06505, KI794_10805, KI794_14330; acetyl-CoA acyltransferase: KI794_04030, KI794_08060.
25) Butanoyl-CoA <=> Crotonoyl-CoA. Butanoyl-CoA + FAD <=> FADH2 + Crotonoyl-CoA (R01175, EC 1.3.3.6, 1.3.8.7). Catalysed by acyl-CoA oxidase: KI794_13380; acyl-CoA dehydrogenase: KI794_06080, KI794_10790, KI794_11650, KI794_13220.
26) Crotonoyl-CoA <=> (S)-3-Hydroxybutanoyl-CoA. (S)-3-Hydroxybutanoyl-CoA <=> Crotonoyl-CoA + H2O (R03026, EC 4.2.1.17). Catalysed by enoyl-CoA hydratase: KI794_10600.
27) (S)-3-Hydroxybutanoyl-CoA <=> Acetoacetyl-CoA. Reaction R01975. No gene is listed for this step.
28) Acetoacetyl-CoA <=> Acetyl-CoA. 2 Acetyl-CoA <=> CoA + Acetoacetyl-CoA (R00238, EC 2.3.1.16, 2.3.1.9). Catalysed by acetyl-CoA C-acetyltransferase: KI794_05910, KI794_05915, KI794_06450, KI794_06505, KI794_10805, KI794_14330; acetyl-CoA acyltransferase: KI794_04030, KI794_08060.

## Tetrahydrofolate biosynthesis, GTP => THF (module M00126, partly present)
1) GTP <=> Formamidopyrimidine nucleoside triphosphate. GTP + H2O <=> Formamidopyrimidine nucleoside triphosphate (R00428, EC 3.5.4.16). Catalysed by GTP cyclohydrolase IA: folE (KI794_12550).
2) Formamidopyrimidine nucleoside triphosphate <=> 2,5-Diaminopyrimidine nucleoside triphosphate. Formamidopyrimidine nucleoside triphosphate + H2O <=> 2,5-Diaminopyrimidine nucleoside triphosphate + Formate (R05046, EC 3.5.4.16). Catalysed by GTP cyclohydrolase IA: folE.
3) 2,5-Diaminopyrimidine nucleoside triphosphate <=> 2,5-Diamino-6-(5'-triphosphoryl-3',4'-trihydroxy-2'-oxopentyl)-amino-4-oxopyrimidine (R05048, EC 3.5.4.16). Catalysed by GTP cyclohydrolase IA: folE.
4) 2,5-Diamino-6-(5'-triphosphoryl-3',4'-trihydroxy-2'-oxopentyl)-amino-4-oxopyrimidine <=> 7,8-Dihydroneopterin 3'-triphosphate. 7,8-Dihydroneopterin 3'-triphosphate + H2O <=> 2,5-Diamino-6-(5'-triphosphoryl-3',4'-trihydroxy-2'-oxopentyl)-amino-4-oxopyrimidine (R04639, EC 3.5.4.16). Catalysed by GTP cyclohydrolase IA: folE.
5) 7,8-Dihydroneopterin 3'-triphosphate <=> Dihydroneopterin phosphate. Reaction R04638. No gene is listed for this step.
6) Dihydroneopterin phosphate <=> 7,8-Dihydroneopterin. Reaction R04621. No gene is listed for this step.
7) 7,8-Dihydroneopterin <=> 6-(Hydroxymethyl)-7,8-dihydropterin. Reaction R03504. No gene is listed for this step.
8) 6-(Hydroxymethyl)-7,8-dihydropterin <=> 6-Hydroxymethyl-7,8-dihydropterin diphosphate. ATP + 6-(Hydroxymethyl)-7,8-dihydropterin <=> AMP + 6-Hydroxymethyl-7,8-dihydropterin diphosphate (R03503, EC 2.7.6.3). Catalysed by 2-amino-4-hydroxy-6-hydroxymethyldihydropteridine diphosphokinase: folK (KI794_12540).
9) From the product of step 7: 6-(Hydroxymethyl)-7,8-dihydropterin <=> Dihydropteroate. 6-(Hydroxymethyl)-7,8-dihydropterin + 4-Aminobenzoate <=> Dihydropteroate + H2O (R03066, EC 2.5.1.15). Catalysed by dihydropteroate synthase: folP (KI794_12545); dihydropteroate synthase type 1: sul1 (KI794_14575).
10) From the product of step 8: 6-Hydroxymethyl-7,8-dihydropterin diphosphate <=> Dihydropteroate. 6-Hydroxymethyl-7,8-dihydropterin diphosphate + 4-Aminobenzoate <=> Diphosphate + Dihydropteroate (R03067, EC 2.5.1.15). Catalysed by dihydropteroate synthase: folP; dihydropteroate synthase type 1: sul1.
11) Dihydropteroate <=> Dihydrofolate. ATP + Dihydropteroate + L-Glutamate <=> ADP + Orthophosphate + Dihydrofolate (R02237, EC 6.3.2.12, 6.3.2.17). Catalysed by dihydrofolate synthase / folylpolyglutamate synthase: KI794_07830.
12) Dihydrofolate <=> Tetrahydrofolate. Tetrahydrofolate + NAD+ <=> Dihydrofolate + NADH + H+ (R00936, EC 1.5.1.3). Catalysed by dihydrofolate reductase: KI794_11005; dihydrofolate reductase (trimethoprim resistance protein): dfrA1 (KI794_14565). Alternatively: Tetrahydrofolate + NADP+ <=> Dihydrofolate + NADPH + H+ (R00939, EC 1.5.1.3). Catalysed by dihydrofolate reductase: KI794_11005; dihydrofolate reductase (trimethoprim resistance protein): dfrA1.

## Leucine degradation, leucine => acetoacetate + acetyl-CoA (module M00036, partly present)
1) L-Leucine <=> 4-Methyl-2-oxopentanoate. L-Leucine + 2-Oxoglutarate <=> 4-Methyl-2-oxopentanoate + L-Glutamate (R01090, EC 2.6.1.42). Catalysed by branched-chain amino acid aminotransferase: KI794_06625.
2) 4-Methyl-2-oxopentanoate + Enzyme N6-(lipoyl)lysine => [Dihydrolipoyllysine-residue (2-methylpropanoyl)transferase] S-(3-methylbutanoyl)dihydrolipoyllysine. 4-Methyl-2-oxopentanoate + Thiamin diphosphate <=> 3-Methyl-1-hydroxybutyl-ThPP + CO2 (R07601, EC 1.2.4.4). Catalysed by 2-oxoisovalerate dehydrogenase E1 component subunit alpha: KI794_04145, KI794_16080; 2-oxoisovalerate dehydrogenase E1 component subunit beta: KI794_04150, KI794_16075. Then: 3-Methyl-1-hydroxybutyl-ThPP + Enzyme N6-(lipoyl)lysine <=> [Dihydrolipoyllysine-residue (2-methylpropanoyl)transferase] S-(3-methylbutanoyl)dihydrolipoyllysine + Thiamin diphosphate (R07602, EC 1.2.4.4). Catalysed by 2-oxoisovalerate dehydrogenase E1 component subunit alpha: KI794_04145, KI794_16080; 2-oxoisovalerate dehydrogenase E1 component subunit beta: KI794_04150, KI794_16075.
3) [Dihydrolipoyllysine-residue (2-methylpropanoyl)transferase] S-(3-methylbutanoyl)dihydrolipoyllysine <=> 3-Methylbutanoyl-CoA + Enzyme N6-(dihydrolipoyl)lysine. 3-Methylbutanoyl-CoA + Enzyme N6-(dihydrolipoyl)lysine <=> CoA + [Dihydrolipoyllysine-residue (2-methylpropanoyl)transferase] S-(3-methylbutanoyl)dihydrolipoyllysine (R04097, EC 2.3.1.168). Catalysed by 2-oxoisovalerate dehydrogenase E2 component (dihydrolipoyl transacylase): KI794_04155, KI794_16070.
4) Enzyme N6-(dihydrolipoyl)lysine <=> Enzyme N6-(lipoyl)lysine. Reaction R07618 (lpdA), as in step 6 of module M00009.
5) From the product of step 3: 3-Methylbutanoyl-CoA <=> 3-Methylcrotonyl-CoA. 3-Methylbutanoyl-CoA + FAD <=> 3-Methylcrotonyl-CoA + FADH2 (R04095, EC 1.3.8.7). Catalysed by acyl-CoA dehydrogenase: KI794_06080, KI794_10790, KI794_11650, KI794_13220.
6) 3-Methylcrotonyl-CoA <=> 3-Methylglutaconyl-CoA. ATP + 3-Methylcrotonyl-CoA + HCO3- <=> ADP + Orthophosphate + 3-Methylglutaconyl-CoA (R04138, EC 6.4.1.4). Catalysed by 3-methylcrotonyl-CoA carboxylase alpha subunit: KI794_12450; 3-methylcrotonyl-CoA carboxylase beta subunit: KI794_12455.
7) 3-Methylglutaconyl-CoA <=> (S)-3-Hydroxy-3-methylglutaryl-CoA. Reaction R02085. No gene is listed for this step.
8) (S)-3-Hydroxy-3-methylglutaryl-CoA <=> Acetoacetate. (S)-3-Hydroxy-3-methylglutaryl-CoA <=> Acetyl-CoA + Acetoacetate (R01360, EC 4.1.3.4). Catalysed by hydroxymethylglutaryl-CoA lyase: KI794_01440.

## Methionine biosynthesis, aspartate => homoserine => methionine (module M00017, partly present)
1) L-Aspartate <=> 4-Phospho-L-aspartate. Reaction R00480 (KI794_02145), as in step 1 of module M00527.
2) 4-Phospho-L-aspartate <=> L-Aspartate 4-semialdehyde. Reaction R02291 (KI794_02150), as in step 2 of module M00527.
3) L-Aspartate 4-semialdehyde <=> L-Homoserine. Reaction R01773 (KI794_12095), as in step 3 of module M00018. Alternatively: Reaction R01775 (KI794_12095), as in step 3 of module M00018.
4) L-Homoserine <=> O-Succinyl-L-homoserine. Succinyl-CoA + L-Homoserine <=> CoA + O-Succinyl-L-homoserine (R01777, EC 2.3.1.46). Catalysed by homoserine O-acetyltransferase/O-succinyltransferase: KI794_05480.
5) O-Succinyl-L-homoserine <=> L-Cystathionine. Reaction R03260. No gene is listed for this step.
6) From the product of step 3: L-Homoserine <=> O-Phospho-L-homoserine. Reaction R01771 (KI794_12090), as in step 4 of module M00018.
7) O-Phospho-L-homoserine <=> L-Cystathionine. Reaction R13363. No gene is listed for this step.
8) L-Cystathionine <=> L-Homocysteine. L-Cystathionine + H2O <=> L-Homocysteine + Ammonia + Pyruvate (R01286, EC 4.4.1.13). Catalysed by cysteine-S-conjugate beta-lyase: KI794_01390, KI794_14945.
9) L-Homocysteine <=> L-Methionine. 5-Methyltetrahydropteroyltri-L-glutamate + L-Homocysteine <=> Tetrahydropteroyltri-L-glutamate + L-Methionine (R04405, EC 2.1.1.14). Catalysed by 5-methyltetrahydropteroyltriglutamate--homocysteine methyltransferase: metE (KI794_10895), KI794_14305.

## C5 isoprenoid biosynthesis, non-mevalonate pathway (module M00096, partly present)
1) D-Glyceraldehyde 3-phosphate + Pyruvate <=> 1-Deoxy-D-xylulose 5-phosphate. Pyruvate + D-Glyceraldehyde 3-phosphate <=> 1-Deoxy-D-xylulose 5-phosphate + CO2 (R05636, EC 2.2.1.7). Catalysed by 1-deoxy-D-xylulose-5-phosphate synthase: dxs (KI794_08070).
2) 1-Deoxy-D-xylulose 5-phosphate <=> 2-C-Methyl-D-erythritol 4-phosphate. 2-C-Methyl-D-erythritol 4-phosphate + NADP+ <=> 1-Deoxy-D-xylulose 5-phosphate + NADPH + H+ (R05688, EC 1.1.1.267). Catalysed by 1-deoxy-D-xylulose-5-phosphate reductoisomerase: dxr (KI794_04870).
3) 2-C-Methyl-D-erythritol 4-phosphate <=> 4-(Cytidine 5'-diphospho)-2-C-methyl-D-erythritol. 2-C-Methyl-D-erythritol 4-phosphate + CTP <=> 4-(Cytidine 5'-diphospho)-2-C-methyl-D-erythritol + Diphosphate (R05633, EC 2.7.7.60). Catalysed by 2-C-methyl-D-erythritol 4-phosphate cytidylyltransferase: ispD (KI794_02430).
4) 4-(Cytidine 5'-diphospho)-2-C-methyl-D-erythritol <=> 2-Phospho-4-(cytidine 5'-diphospho)-2-C-methyl-D-erythritol. 4-(Cytidine 5'-diphospho)-2-C-methyl-D-erythritol + ATP <=> 2-Phospho-4-(cytidine 5'-diphospho)-2-C-methyl-D-erythritol + ADP (R05634, EC 2.7.1.148). Catalysed by 4-diphosphocytidyl-2-C-methyl-D-erythritol kinase: KI794_11900.
5) 2-Phospho-4-(cytidine 5'-diphospho)-2-C-methyl-D-erythritol <=> 2-C-Methyl-D-erythritol 2,4-cyclodiphosphate. 2-Phospho-4-(cytidine 5'-diphospho)-2-C-methyl-D-erythritol <=> 2-C-Methyl-D-erythritol 2,4-cyclodiphosphate + CMP (R05637, EC 4.6.1.12). Catalysed by 2-C-methyl-D-erythritol 2,4-cyclodiphosphate synthase: ispF (KI794_02425).
6) 2-C-Methyl-D-erythritol 2,4-cyclodiphosphate <=> 1-Hydroxy-2-methyl-2-butenyl 4-diphosphate. 2-C-Methyl-D-erythritol 2,4-cyclodiphosphate + 2 Reduced ferredoxin <=> 1-Hydroxy-2-methyl-2-butenyl 4-diphosphate + H2O + 2 Oxidized ferredoxin (R08689, EC 1.17.7.1). Catalysed by (E)-4-hydroxy-3-methylbut-2-enyl-diphosphate synthase: ispG (KI794_04900). Alternatively: 1-Hydroxy-2-methyl-2-butenyl 4-diphosphate + H2O + Oxidized flavodoxin <=> 2-C-Methyl-D-erythritol 2,4-cyclodiphosphate + Reduced flavodoxin (R10859, EC 1.17.7.3). Catalysed by (E)-4-hydroxy-3-methylbut-2-enyl-diphosphate synthase: ispG.
7) 1-Hydroxy-2-methyl-2-butenyl 4-diphosphate <=> Isopentenyl diphosphate. 1-Hydroxy-2-methyl-2-butenyl 4-diphosphate + 2 Reduced ferredoxin + 2 H+ <=> Isopentenyl diphosphate + 2 Oxidized ferredoxin + H2O (R05884, EC 1.17.7.4). Catalysed by 4-hydroxy-3-methylbut-2-en-1-yl diphosphate reductase: KI794_04415.
8) Isopentenyl diphosphate <=> Dimethylallyl diphosphate. Reaction R01123. No gene is listed for this step.

## Heme biosynthesis, plants and bacteria, glutamate => heme (module M00121, partly present)
1) L-Glutamate <=> L-Glutamyl-tRNA(Glu). tRNA(Glu) + L-Glutamate + ATP <=> L-Glutamyl-tRNA(Glu) + Diphosphate + AMP (R05578, EC 6.1.1.17). Catalysed by glutamyl-tRNA synthetase: KI794_06655, gluQRS (KI794_07360).
2) L-Glutamyl-tRNA(Glu) <=> (S)-4-Amino-5-oxopentanoate. Reaction R04109. No gene is listed for this step.
3) (S)-4-Amino-5-oxopentanoate <=> 5-Aminolevulinate. 5-Aminolevulinate <=> (S)-4-Amino-5-oxopentanoate (R02272, EC 5.4.3.8). Catalysed by glutamate-1-semialdehyde 2,1-aminomutase: KI794_02260, KI794_11795.
4) 5-Aminolevulinate <=> Porphobilinogen. 2 5-Aminolevulinate <=> Porphobilinogen + 2 H2O (R00036, EC 4.2.1.24). Catalysed by porphobilinogen synthase: hemB (KI794_02255).
5) Porphobilinogen <=> Hydroxymethylbilane. 4 Porphobilinogen + H2O <=> Hydroxymethylbilane + 4 Ammonia (R00084, EC 2.5.1.61). Catalysed by hydroxymethylbilane synthase: hemC (KI794_02245).
6) Hydroxymethylbilane <=> Uroporphyrinogen III. Hydroxymethylbilane <=> Uroporphyrinogen III + H2O (R03165, EC 4.2.1.75). Catalysed by uroporphyrinogen-III synthase: KI794_14205.
7) Uroporphyrinogen III <=> Coproporphyrinogen III. Uroporphyrinogen III <=> Coproporphyrinogen III + 4 CO2 (R03197, EC 4.1.1.37). Catalysed by uroporphyrinogen decarboxylase: hemE (KI794_02235).
8) Coproporphyrinogen III <=> Protoporphyrinogen IX. Reaction R03220 or R06895. No gene is listed for this step.
9) Protoporphyrinogen IX <=> Protoporphyrin. Reaction R03222 or R09489 or R12605. No gene is listed for this step.
10) Protoporphyrin <=> Heme. Protoporphyrin + Fe2+ <=> Heme + 2 H+ (R00310, EC 4.98.1.1). Catalysed by protoporphyrin/coproporphyrin ferrochelatase: KI794_11725.

## Heme biosynthesis, bacteria, glutamyl-tRNA => coproporphyrin III => heme (module M00926, partly present)
1) L-Glutamyl-tRNA(Glu) <=> (S)-4-Amino-5-oxopentanoate. Reaction R04109. No gene is listed for this step.
2) (S)-4-Amino-5-oxopentanoate <=> 5-Aminolevulinate. Reaction R02272 (KI794_02260, KI794_11795), as in step 3 of module M00121.
3) 5-Aminolevulinate <=> Porphobilinogen. Reaction R00036 (hemB), as in step 4 of module M00121.
4) Porphobilinogen <=> Hydroxymethylbilane. Reaction R00084 (hemC), as in step 5 of module M00121.
5) Hydroxymethylbilane <=> Uroporphyrinogen III. Reaction R03165 (KI794_14205), as in step 6 of module M00121.
6) Uroporphyrinogen III <=> Coproporphyrinogen III. Reaction R03197 (hemE), as in step 7 of module M00121.
7) Coproporphyrinogen III <=> Coproporphyrin III. Reaction R04178. No gene is listed for this step.
8) Coproporphyrin III <=> Fe-coproporphyrin III. Fe-coproporphyrin III + 2 H+ <=> Coproporphyrin III + Fe2+ (R11329, EC 4.99.1.9). Catalysed by protoporphyrin/coproporphyrin ferrochelatase: KI794_11725.
9) Fe-coproporphyrin III <=> Heme. Fe-coproporphyrin III + 2 Hydrogen peroxide <=> Heme + 2 CO2 + 4 H2O (R11522, EC 1.3.98.5). Catalysed by hydrogen peroxide-dependent heme synthase: KI794_11720.

## Shikimate pathway, phosphoenolpyruvate + erythrose-4P => chorismate (module M00022, partly present)
1) Phosphoenolpyruvate + D-Erythrose 4-phosphate <=> 2-Dehydro-3-deoxy-D-arabino-heptonate 7-phosphate. Phosphoenolpyruvate + D-Erythrose 4-phosphate + H2O <=> 2-Dehydro-3-deoxy-D-arabino-heptonate 7-phosphate + Orthophosphate (R01826, EC 2.5.1.54). Catalysed by 3-deoxy-7-phosphoheptulonate synthase: KI794_06765.
2) 2-Dehydro-3-deoxy-D-arabino-heptonate 7-phosphate <=> 3-Dehydroquinate. 2-Dehydro-3-deoxy-D-arabino-heptonate 7-phosphate <=> 3-Dehydroquinate + Orthophosphate (R03083, EC 4.2.3.4). Catalysed by 3-dehydroquinate synthase: aroB (KI794_08475).
3) 3-Dehydroquinate <=> 3-Dehydroshikimate. 3-Dehydroquinate <=> 3-Dehydroshikimate + H2O (R03084, EC 4.2.1.10). Catalysed by 3-dehydroquinate dehydratase II: aroQ (KI794_04960).
